A KEGG organism pathway
Organism: Zymomonas mobilis subsp. mobilis ATCC 29191 (Prokaryotes > Bacteria > Alphaproteobacteria > Zymomonas)
Projected from a reference pathway through KEGG orthologs, so not all of it need apply to this organism.

Reaction sequence 1
Step 1: Pyruvate => (S)-2-Acetolactate. (S)-2-Acetolactate + CO2 <=> 2 Pyruvate (R00226, EC 2.2.1.6). Catalysed by acetolactate synthase I/II/III large subunit: ZZ6_0189, ZZ6_0593; acetolactate synthase I/III small subunit: ZZ6_0188.
Step 2: (S)-2-Acetolactate <=> 3-Hydroxy-3-methyl-2-oxobutanoic acid (R05071, EC 1.1.1.86). Catalysed by ketol-acid reductoisomerase: ZZ6_0187.
Step 3: 3-Hydroxy-3-methyl-2-oxobutanoic acid => (R)-2,3-Dihydroxy-3-methylbutanoate. (R)-2,3-Dihydroxy-3-methylbutanoate + NADP+ <=> 3-Hydroxy-3-methyl-2-oxobutanoic acid + NADPH + H+ (R04440, EC 1.1.1.86). Catalysed by ketol-acid reductoisomerase: ZZ6_0187.
* Alternative to steps 2-3: (S)-2-Acetolactate => (R)-2,3-Dihydroxy-3-methylbutanoate. (R)-2,3-Dihydroxy-3-methylbutanoate + NADP+ <=> (S)-2-Acetolactate + NADPH + H+ (R04439, EC 1.1.1.86). Catalysed by ketol-acid reductoisomerase: ZZ6_0187.
Step 4: (R)-2,3-Dihydroxy-3-methylbutanoate => 3-Methyl-2-oxobutanoic acid. (R)-2,3-Dihydroxy-3-methylbutanoate <=> 3-Methyl-2-oxobutanoic acid + H2O (R04441, EC 4.2.1.9). Catalysed by dihydroxy-acid dehydratase: ZZ6_1336.
Step 5: 3-Methyl-2-oxobutanoic acid <=> L-Valine. L-Valine + 2-Oxoglutarate <=> 3-Methyl-2-oxobutanoic acid + L-Glutamate (R01214, EC 2.6.1.42). Catalysed by branched-chain amino acid aminotransferase: ZZ6_0388, ZZ6_1088.
Step 6: New starting compound: 2-Oxobutanoate => (S)-2-Aceto-2-hydroxybutanoate. Pyruvate + 2-Oxobutanoate <=> (S)-2-Aceto-2-hydroxybutanoate + CO2 (R08648, EC 2.2.1.6). Catalysed by acetolactate synthase I/II/III large subunit: ZZ6_0189, ZZ6_0593; acetolactate synthase I/III small subunit: ZZ6_0188.
Step 7: (S)-2-Aceto-2-hydroxybutanoate <=> (R)-3-Hydroxy-3-methyl-2-oxopentanoate (R05069, EC 1.1.1.86). Catalysed by ketol-acid reductoisomerase: ZZ6_0187.
Step 8: (R)-3-Hydroxy-3-methyl-2-oxopentanoate => (R)-2,3-Dihydroxy-3-methylpentanoate. (R)-2,3-Dihydroxy-3-methylpentanoate + NADP+ <=> (R)-3-Hydroxy-3-methyl-2-oxopentanoate + NADPH + H+ (R05068, EC 1.1.1.86). Catalysed by ketol-acid reductoisomerase: ZZ6_0187.
Step 9: (R)-2,3-Dihydroxy-3-methylpentanoate => (S)-3-Methyl-2-oxopentanoic acid. (R)-2,3-Dihydroxy-3-methylpentanoate <=> (S)-3-Methyl-2-oxopentanoic acid + H2O (R05070, EC 4.2.1.9). Catalysed by dihydroxy-acid dehydratase: ZZ6_1336.
Step 10: (S)-3-Methyl-2-oxopentanoic acid <=> L-Isoleucine. L-Isoleucine + 2-Oxoglutarate <=> (S)-3-Methyl-2-oxopentanoic acid + L-Glutamate (R02199, EC 2.6.1.42). Catalysed by branched-chain amino acid aminotransferase: ZZ6_0388, ZZ6_1088.

Reaction sequence 2
Step 1: Oxaloacetate + Acetyl-CoA => Citrate. Citrate + CoA <=> Acetyl-CoA + H2O + Oxaloacetate (R00351, EC 2.3.3.1). Catalysed by citrate synthase: ZZ6_1212.
Step 2: Citrate => Isocitrate. Citrate <=> cis-Aconitate + H2O (R01325, EC 4.2.1.3). Catalysed by aconitate hydratase A / 2-methylisocitrate dehydratase: ZZ6_0722. Then: Isocitrate <=> cis-Aconitate + H2O (R01900, EC 4.2.1.3). Catalysed by aconitate hydratase A / 2-methylisocitrate dehydratase: ZZ6_0722. Alternatively: Citrate <=> Isocitrate (R01324, EC 4.2.1.3). Catalysed by aconitate hydratase A / 2-methylisocitrate dehydratase: ZZ6_0722.
Step 3: Isocitrate => 2-Oxoglutarate. Isocitrate + NADP+ <=> Oxalosuccinate + NADPH + H+ (R01899, EC 1.1.1.42). Catalysed by isocitrate dehydrogenase: ZZ6_0721. Then: Oxalosuccinate <=> 2-Oxoglutarate + CO2 (R00268, EC 1.1.1.42). Catalysed by isocitrate dehydrogenase: ZZ6_0721. Alternatively: Isocitrate + NADP+ <=> 2-Oxoglutarate + CO2 + NADPH + H+ (R00267, EC 1.1.1.42). Catalysed by isocitrate dehydrogenase: ZZ6_0721.

Reaction sequence 3
Step 1: L-Glutamate => N-Acetyl-L-glutamate. Acetyl-CoA + L-Glutamate <=> CoA + N-Acetyl-L-glutamate (R00259, EC 2.3.1.1). Catalysed by glutamate N-acetyltransferase / amino-acid N-acetyltransferase: ZZ6_0377.
Step 2: N-Acetyl-L-glutamate => N-Acetyl-L-glutamate 5-phosphate. ATP + N-Acetyl-L-glutamate <=> ADP + N-Acetyl-L-glutamate 5-phosphate (R02649, EC 2.7.2.8). Catalysed by acetylglutamate kinase: ZZ6_1598.
Step 3: N-Acetyl-L-glutamate 5-phosphate => N-Acetyl-L-glutamate 5-semialdehyde. N-Acetyl-L-glutamate 5-semialdehyde + Orthophosphate + NADP+ <=> N-Acetyl-L-glutamate 5-phosphate + NADPH + H+ (R03443, EC 1.2.1.38). Catalysed by N-acetyl-gamma-glutamyl-phosphate reductase: ZZ6_0487.
Step 4: N-Acetyl-L-glutamate 5-semialdehyde => N-Acetylornithine. N-Acetylornithine + 2-Oxoglutarate <=> N-Acetyl-L-glutamate 5-semialdehyde + L-Glutamate (R02283, EC 2.6.1.11). Catalysed by acetylornithine/N-succinyldiaminopimelate aminotransferase: ZZ6_0846.
Step 5: N-Acetylornithine => L-Ornithine. N-Acetylornithine + L-Glutamate <=> L-Ornithine + N-Acetyl-L-glutamate (R02282, EC 2.3.1.35). Catalysed by glutamate N-acetyltransferase / amino-acid N-acetyltransferase: ZZ6_0377.

Reaction sequence 4
Step 1: 3-Methyl-2-oxobutanoic acid + Acetyl-CoA => alpha-Isopropylmalate. alpha-Isopropylmalate + CoA <=> Acetyl-CoA + 3-Methyl-2-oxobutanoic acid + H2O (R01213, EC 2.3.3.13). Catalysed by 2-isopropylmalate synthase: ZZ6_0397.
Step 2: alpha-Isopropylmalate => (2R,3S)-3-Isopropylmalate. alpha-Isopropylmalate <=> 2-Isopropylmaleate + H2O (R03968, EC 4.2.1.33). Catalysed by 3-isopropylmalate/(R)-2-methylmalate dehydratase large subunit: ZZ6_1101; 3-isopropylmalate/(R)-2-methylmalate dehydratase small subunit: ZZ6_1100. Then: (2R,3S)-3-Isopropylmalate <=> 2-Isopropylmaleate + H2O (R04001, EC 4.2.1.33). Catalysed by 3-isopropylmalate/(R)-2-methylmalate dehydratase large subunit: ZZ6_1101; 3-isopropylmalate/(R)-2-methylmalate dehydratase small subunit: ZZ6_1100.
Step 3: (2R,3S)-3-Isopropylmalate => 4-Methyl-2-oxopentanoate. (2R,3S)-3-Isopropylmalate + NAD+ <=> (2S)-2-Isopropyl-3-oxosuccinate + NADH + H+ (R04426, EC 1.1.1.85). Catalysed by 3-isopropylmalate dehydrogenase: ZZ6_0602. Then: 4-Methyl-2-oxopentanoate + CO2 <=> (2S)-2-Isopropyl-3-oxosuccinate (R01652). Non-enzymatic.

Reaction sequence 5 (genes listed for only part of it)
Step 1: Pyruvate => (R)-2-Methylmalate. Reaction R07399. No gene is listed for this step.
Step 2: (R)-2-Methylmalate => 2-Methylmaleate. (R)-2-Methylmalate <=> 2-Methylmaleate + H2O (R03896, EC 4.2.1.35). Catalysed by 3-isopropylmalate/(R)-2-methylmalate dehydratase large subunit: ZZ6_1101; 3-isopropylmalate/(R)-2-methylmalate dehydratase small subunit: ZZ6_1100.
Step 3: 2-Methylmaleate => D-erythro-3-Methylmalate. 2-Methylmaleate + H2O <=> D-erythro-3-Methylmalate (R03898, EC 4.2.1.35). Catalysed by 3-isopropylmalate/(R)-2-methylmalate dehydratase large subunit: ZZ6_1101; 3-isopropylmalate/(R)-2-methylmalate dehydratase small subunit: ZZ6_1100.
Step 4: D-erythro-3-Methylmalate => 2-Oxobutanoate. 2-Oxobutanoate + CO2 + NADH + H+ <=> D-erythro-3-Methylmalate + NAD+ (R00994, EC 1.1.1.85). Catalysed by 3-isopropylmalate dehydrogenase: ZZ6_0602.

Further reactions
* L-Aspartate => 4-Phospho-L-aspartate. ATP + L-Aspartate <=> ADP + 4-Phospho-L-aspartate (R00480, EC 2.7.2.4). Catalysed by aspartate kinase: ZZ6_1462.
* 4-Phospho-L-aspartate => L-Aspartate 4-semialdehyde. L-Aspartate 4-semialdehyde + Orthophosphate + NADP+ <=> 4-Phospho-L-aspartate + NADPH + H+ (R02291, EC 1.2.1.11). Catalysed by aspartate-semialdehyde dehydrogenase: ZZ6_1673.
* Links 2-Oxoglutarate + L-Phenylalanine and L-Glutamate + Phenylpyruvate. L-Phenylalanine + 2-Oxoglutarate <=> Phenylpyruvate + L-Glutamate (R00694, EC 2.6.1.1). Catalysed by aspartate aminotransferase: ZZ6_0904.
* Links 2-Oxoglutarate + L-Tyrosine and L-Glutamate + 3-(4-Hydroxyphenyl)pyruvate. L-Tyrosine + 2-Oxoglutarate <=> 3-(4-Hydroxyphenyl)pyruvate + L-Glutamate (R00734, EC 2.6.1.1). Catalysed by aspartate aminotransferase: ZZ6_0904.
* 2-Oxoglutarate => Succinyl-CoA. 2-Oxoglutarate + CoA + NAD+ <=> Succinyl-CoA + CO2 + NADH + H+ (R08549, EC 1.2.1.105). Catalysed by dihydrolipoyl dehydrogenase: ZZ6_0755.
* 2-Oxoadipate => Glutaryl-CoA. 2-Oxoadipate + CoA + NAD+ <=> Glutaryl-CoA + CO2 + NADH + H+ (R01933, EC 1.2.1.-). Catalysed by dihydrolipoyl dehydrogenase: ZZ6_0755.
* Pyruvate => Acetyl-CoA. Pyruvate + CoA + NAD+ <=> Acetyl-CoA + CO2 + NADH + H+ (R00209, EC 1.2.1.104). Catalysed by pyruvate dehydrogenase E1 component subunit alpha: ZZ6_1506; pyruvate dehydrogenase E1 component subunit beta: ZZ6_1507; dihydrolipoyl dehydrogenase: ZZ6_0755; pyruvate dehydrogenase E2 component (dihydrolipoyllysine-residue acetyltransferase): ZZ6_0757.
* 3-Methyl-2-oxobutanoic acid => 2-Methylpropanoyl-CoA. 3-Methyl-2-oxobutanoic acid + CoA + NAD+ <=> 2-Methylpropanoyl-CoA + CO2 + NADH + H+ (R01210, EC 1.2.1.25). Catalysed by dihydrolipoyl dehydrogenase: ZZ6_0755.
* 2-Oxobutanoate <=> (S)-2-Aminobutanoate. (S)-2-Aminobutanoate + 2-Oxoglutarate <=> 2-Oxobutanoate + L-Glutamate (R10991, EC 2.6.1.42). Catalysed by branched-chain amino acid aminotransferase: ZZ6_0388, ZZ6_1088.
* (S)-3-Methyl-2-oxopentanoic acid => (S)-2-Methylbutanoyl-CoA. (S)-3-Methyl-2-oxopentanoic acid + CoA + NAD+ <=> (S)-2-Methylbutanoyl-CoA + CO2 + NADH + H+ (R03171, EC 1.2.1.25). Catalysed by dihydrolipoyl dehydrogenase: ZZ6_0755.
* Oxaloacetate <=> L-Aspartate. L-Aspartate + 2-Oxoglutarate <=> Oxaloacetate + L-Glutamate (R00355, EC 2.6.1.1). Catalysed by aspartate aminotransferase: ZZ6_0904.
* alpha-Isopropylmalate => (2R,3S)-3-Isopropylmalate. (2R,3S)-3-Isopropylmalate <=> alpha-Isopropylmalate (R10170, EC 4.2.1.33). Catalysed by 3-isopropylmalate/(R)-2-methylmalate dehydratase large subunit: ZZ6_1101; 3-isopropylmalate/(R)-2-methylmalate dehydratase small subunit: ZZ6_1100.
* (2R,3S)-3-Isopropylmalate => 4-Methyl-2-oxopentanoate. (2R,3S)-3-Isopropylmalate + NAD+ <=> 4-Methyl-2-oxopentanoate + CO2 + NADH + H+ (R10052, EC 1.1.1.85). Catalysed by 3-isopropylmalate dehydrogenase: ZZ6_0602.
* 4-Methyl-2-oxopentanoate <=> L-Leucine. L-Leucine + 2-Oxoglutarate <=> 4-Methyl-2-oxopentanoate + L-Glutamate (R01090, EC 2.6.1.42). Catalysed by branched-chain amino acid aminotransferase: ZZ6_0388, ZZ6_1088.
* 4-Methyl-2-oxopentanoate => 3-Methylbutanoyl-CoA. 4-Methyl-2-oxopentanoate + CoA + NAD+ <=> 3-Methylbutanoyl-CoA + CO2 + NADH + H+ (R01651, EC 1.2.1.25). Catalysed by dihydrolipoyl dehydrogenase: ZZ6_0755.
* 2-(2'-Methylthio)ethylmalic acid <=> 3-(2'-Methylthio)ethylmalic acid (R08620, EC 4.2.1.170). Catalysed by 3-isopropylmalate/(R)-2-methylmalate dehydratase large subunit: ZZ6_1101.
* Links 2-Oxo-5-methylthiopentanoic acid and Homomethionine. 2-Oxo-5-methylthiopentanoic acid + L-Amino acid <=> Homomethionine + 2-Oxo acid (R08622, EC 2.6.1.-). Catalysed by branched-chain amino acid aminotransferase: ZZ6_0388, ZZ6_1088.
* 2-(3'-Methylthio)propylmalic acid <=> 3-(3'-Methylthio)propylmalic acid (R08624, EC 4.2.1.170). Catalysed by 3-isopropylmalate/(R)-2-methylmalate dehydratase large subunit: ZZ6_1101.
* Links 2-Oxo-6-methylthiohexanoic acid and Dihomomethionine. 2-Oxo-6-methylthiohexanoic acid + L-Amino acid <=> Dihomomethionine + 2-Oxo acid (R08626, EC 2.6.1.-). Catalysed by branched-chain amino acid aminotransferase: ZZ6_0388, ZZ6_1088.
* 2-(4'-Methylthio)butylmalic acid <=> 3-(4'-Methylthio)butylmalic acid (R08628, EC 4.2.1.170). Catalysed by 3-isopropylmalate/(R)-2-methylmalate dehydratase large subunit: ZZ6_1101.
* 2-(5'-Methylthio)pentylmalic acid <=> 3-(5'-Methylthio)pentylmalic acid (R08634, EC 4.2.1.170). Catalysed by 3-isopropylmalate/(R)-2-methylmalate dehydratase large subunit: ZZ6_1101.
* 2-(6'-Methylthio)hexylmalic acid <=> 3-(6'-Methylthio)hexylmalic acid (R08641, EC 4.2.1.170). Catalysed by 3-isopropylmalate/(R)-2-methylmalate dehydratase large subunit: ZZ6_1101.
* 2-(7'-Methylthio)heptylmalic acid <=> 3-(7'-Methylthio)heptylmalic acid (R08645, EC 4.2.1.170). Catalysed by 3-isopropylmalate/(R)-2-methylmalate dehydratase large subunit: ZZ6_1101.

Name of this pathway: 2-Oxocarboxylic acid metabolism - Zymomonas mobilis subsp. mobilis ATCC 29191
KEGG pathway zmb01210
Class: Pathway map

2-Oxocarboxylic acids, also called 2-oxo acids and alpha-keto acids, are the most elementary set of metabolites that includes pyruvate (2-oxopropanoate), 2-oxobutanoate, oxaloacetate (2-oxosuccinate) and 2-oxoglutarate. This diagram illustrates the architecture of chain extension and modification reaction modules for 2-oxocarboxylic acids. The chain extension module RM001 is a tricarboxylic pathway where acetyl-CoA derived carbon is used to extend the chain length by one. The chain modification modules RM002 (including RM032) and RM033, together with a reductive amination step (RC00006 or RC00036), generate basic and branched-chain amino acids, respectively. The modification module RM030 is used in the biosynthesis of glucosinolates, a class of plant secondary metabolites, for conversion to oxime followed by addition of thio-glucose moiety. Furthermore, the chain extension from 2-oxoadipate to 2-oxosuberate is followed by coenzyme B biosynthesis in methonogenic archaea.

Modules complete in this genome
* Valine/isoleucine biosynthesis, pyruvate => valine / 2-oxobutanoate => isoleucine (M00019)
* Ornithine biosynthesis, glutamate => ornithine (M00028)
* Citrate cycle, first carbon oxidation, oxaloacetate => 2-oxoglutarate (M00010)
* Leucine biosynthesis, 2-oxoisovalerate => 2-oxoisocaproate (M00432)
* Pyruvate oxidation, pyruvate => acetyl-CoA (M00307)
